16bestgem Phytophthora infestans: N10-formyl-tetrahydrofolate biosynthesis
Organism: Phytophthora infestans
8 reactions and 52 genes.

1. 5-Formyltetrahydrofolate cyclo-ligase (ADP-forming)
   a (6S)-5-formyltetrahydrofolate + ATP → a 5,10-methenyltetrahydrofolate + ADP + phosphate  (cytosol)
   Genes: PITG_15831T0

2. 5,10-Methenyltetrahydrofolate 5-hydrolase(decyclizing)
   a 5,10-methenyltetrahydrofolate + H2O ⇌ an N10-formyltetrahydrofolate + H+  (cytosol)
   Genes: (PITG_03681T0) or (PITG_00543T0) or (PITG_12873T0) or (PITG_22572T0) or (PITG_04708T0 and PITG_04683T0) or (PITG_04031T0 and PITG_21053T0) or (PITG_04683T0) or (PITG_04032T0)

3. 5,10-methylenetetrahydrofolate:NADP+ oxidoreductase
   a 5,10-methylenetetrahydrofolate + NADP+ ⇌ a 5,10-methenyltetrahydrofolate + NADPH  (cytosol)
   Genes: (PITG_00543T0) or (PITG_03681T0) or (PITG_22572T0) or (PITG_04708T0 and PITG_04683T0) or (PITG_04683T0) or (PITG_19375T0 and PITG_19379T0 and PITG_19399T0 and PITG_20640T0 and PITG_17198T0 and PITG_19374T0 and PITG_18545T0 and PITG_18225T0 and PITG_20542T0 and PITG_14312T0 and PITG_21979T0 and PITG_14344T0 and PITG_14346T0 and PITG_14315T0 and PITG_18553T0 and PITG_14352T0 and PITG_17195T0 and PITG_14310T0 and PITG_05048T0 and PITG_14777T0 and PITG_16142T0 and PITG_14325T0 and PITG_14322T0 and PITG_21582T0 and PITG_18552T0 and PITG_17187T0) or (PITG_12873T0)

4. 5-Methyltetrahydrofolate:L-homocysteine S-methyltransferase
   a 5-methyltetrahydrofolate + L-homocysteine → L-methionine + a tetrahydrofolate  (cytosol)
   Genes: (PITG_01804T0) or (PITG_01072T0)

5. glycine synthase
   glycine + a tetrahydrofolate + NAD+ ⇌ a 5,10-methylenetetrahydrofolate + ammonium + CO2 + NADH  (cytosol)
   Genes: (PITG_15321T0) or (PITG_15850T0) or (PITG_10858T0) or (PITG_00499T0)

6. 5,10-Methylenetetrahydrofolate:glycine hydroxymethyltransferase
   L-serine + a tetrahydrofolate ⇌ glycine + a 5,10-methylenetetrahydrofolate + H2O  (cytosol)
   Genes: (PITG_06427T0) or (PITG_14696T0)

7. 5,10-Methylenetetrahydrofolate:dUMP C-methyltransferase
   a 5,10-methylenetetrahydrofolate + dUMP → dTMP + a 7,8-dihydrofolate  (cytosol)
   Genes: (PITG_03499T0) or (PITG_06749T0) or (PITG_08393T0) or (PITG_01970T0) or (PITG_12050T0) or (PITG_13312T0) or (PITG_00027T0) or (PITG_17295T0)

8. 5,6,7,8-Tetrahydrofolate:NADP+ oxidoreductase
   a 7,8-dihydrofolate + NADPH + H+ → a tetrahydrofolate + NADP+  (cytosol)
   Genes: (PITG_06749T0) or (PITG_13312T0) or (PITG_17295T0)

Genes: PITG_15831T0, PITG_06749T0, PITG_13312T0, PITG_17295T0, PITG_15321T0, PITG_15850T0, PITG_10858T0, PITG_00499T0, PITG_06427T0, PITG_14696T0, PITG_01804T0, PITG_01072T0, PITG_03681T0, PITG_00543T0, PITG_12873T0, PITG_22572T0, PITG_04708T0, PITG_04683T0, PITG_04031T0, PITG_21053T0, PITG_04032T0, PITG_19375T0, PITG_19379T0, PITG_19399T0, PITG_20640T0, PITG_17198T0, PITG_19374T0, PITG_18545T0, PITG_18225T0, PITG_20542T0, PITG_14312T0, PITG_21979T0, PITG_14344T0, PITG_14346T0, PITG_14315T0, PITG_18553T0, PITG_14352T0, PITG_17195T0, PITG_14310T0, PITG_05048T0, PITG_14777T0, PITG_16142T0, PITG_14325T0, PITG_14322T0, PITG_21582T0, PITG_18552T0, PITG_17187T0, PITG_03499T0, PITG_08393T0, PITG_01970T0, PITG_12050T0, PITG_00027T0